Pathway: Microbial metabolism in diverse environments - Acidihalobacter prosperus (part 2 of 2)
KEGG pathway aprs01120
Organism: Acidihalobacter prosperus (Prokaryotes > Bacteria > other Gammaproteobacteria > Acidihalobacter)
Derived from the reference map by orthology, which does not show that the pathway is active here.

## Further reactions
Thiosulfate <=> Sulfate. Thiosulfate + 5 H2O + 8 Ferricytochrome c <=> 2 Sulfate + 8 Ferrocytochrome c + 10 H+ (R10151). Catalysed by L-cysteine S-thiosulfotransferase: BI364_00480, BI364_11030; L-cysteine S-thiosulfotransferase: BI364_11035, BI364_13835; S-sulfosulfanyl-L-cysteine sulfohydrolase: BI364_03825; sulfur-oxidizing protein SoxY: BI364_13840; sulfur-oxidizing protein SoxZ: BI364_13845.
Nitric oxide <=> Nitrous oxide. 2 Nitric oxide + 2 Ferrocytochrome c + 2 H+ <=> Nitrous oxide + 2 Ferricytochrome c + H2O (R00294, EC 1.7.2.5). Catalysed by nitric oxide reductase subunit B: BI364_13005.
Glycolate <=> Glyoxylate. Glycolate + Oxygen <=> Glyoxylate + Hydrogen peroxide (R00475, EC 1.1.3.15). Catalysed by glycolate dehydrogenase FAD-linked subunit: BI364_16750; glycolate dehydrogenase FAD-binding subunit: BI364_16745; glycolate dehydrogenase iron-sulfur subunit: BI364_01680, BI364_16740.
Glycolate <=> Glyoxylate. Glycolate + Acceptor <=> Glyoxylate + Reduced acceptor (R00476, EC 1.1.99.14). Catalysed by glycolate dehydrogenase FAD-linked subunit: BI364_16750; glycolate dehydrogenase FAD-binding subunit: BI364_16745; glycolate dehydrogenase iron-sulfur subunit: BI364_01680, BI364_16740.
Glycolate <=> Glyoxylate. Glycolate + NAD+ <=> Glyoxylate + NADH + H+ (R00717, EC 1.1.1.29). Catalysed by glycerate dehydrogenase: BI364_09195.
Pyruvate <=> Phosphoenolpyruvate. ATP + Pyruvate <=> ADP + Phosphoenolpyruvate (R00200, EC 2.7.1.40). Catalysed by pyruvate kinase: BI364_01470, BI364_06650.
Pyruvate <=> Acetyl-CoA. Pyruvate + CoA + NAD+ <=> Acetyl-CoA + CO2 + NADH + H+ (R00209, EC 1.2.1.104). Catalysed by pyruvate dehydrogenase E1 component: BI364_03890; dihydrolipoyl dehydrogenase: BI364_00215, BI364_03900, BI364_12150; pyruvate dehydrogenase E2 component (dihydrolipoyllysine-residue acetyltransferase): BI364_03895.
Succinate semialdehyde <=> Succinate. Succinate semialdehyde + NAD+ + H2O <=> Succinate + NADH + H+ (R00713, EC 1.2.1.16). Catalysed by succinate-semialdehyde dehydrogenase / glutarate-semialdehyde dehydrogenase: BI364_02920, BI364_03105.
Succinate semialdehyde <=> Succinate. Succinate semialdehyde + NADP+ + H2O <=> Succinate + NADPH + H+ (R00714, EC 1.2.1.16, 1.2.1.79). Catalysed by succinate-semialdehyde dehydrogenase / glutarate-semialdehyde dehydrogenase: BI364_02920, BI364_03105.
L-Glutamate <=> L-Glutamine. 2 L-Glutamate + NADP+ <=> L-Glutamine + 2-Oxoglutarate + NADPH + H+ (R00114, EC 1.4.1.13). Catalysed by glutamate synthase (NADPH) large chain: BI364_00910; glutamate synthase (NADPH) small chain: BI364_00980.
2-Oxoglutarate <=> Succinyl-CoA. 2-Oxoglutarate + CoA + NAD+ <=> Succinyl-CoA + CO2 + NADH + H+ (R08549, EC 1.2.1.105). Catalysed by 2-oxoglutarate dehydrogenase E1 component: BI364_00225; dihydrolipoyl dehydrogenase: BI364_00215, BI364_03900, BI364_12150; 2-oxoglutarate dehydrogenase E2 component (dihydrolipoamide succinyltransferase): BI364_00220.
L-Glutamate <=> 4-Aminobutanoate. L-Glutamate <=> 4-Aminobutanoate + CO2 (R00261, EC 4.1.1.15). Catalysed by glutamate decarboxylase: BI364_04395.
L-Glutamate <=> L-Glutamyl-tRNA(Glu). tRNA(Glu) + L-Glutamate + ATP <=> L-Glutamyl-tRNA(Glu) + Diphosphate + AMP (R05578, EC 6.1.1.17). Catalysed by glutamyl-tRNA synthetase: BI364_04205.
L-Glutamyl-tRNA(Glu) <=> (S)-4-Amino-5-oxopentanoate. L-Glutamyl-tRNA(Glu) + NADPH + H+ <=> (S)-4-Amino-5-oxopentanoate + tRNA(Glu) + NADP+ (R04109, EC 1.2.1.70). Catalysed by glutamyl-tRNA reductase: BI364_01895.
5-Aminolevulinate <=> Porphobilinogen. 2 5-Aminolevulinate <=> Porphobilinogen + 2 H2O (R00036, EC 4.2.1.24). Catalysed by porphobilinogen synthase: BI364_00645.
Porphobilinogen <=> Hydroxymethylbilane. 4 Porphobilinogen + H2O <=> Hydroxymethylbilane + 4 Ammonia (R00084, EC 2.5.1.61). Catalysed by hydroxymethylbilane synthase: BI364_00070.
Hydroxymethylbilane <=> Uroporphyrinogen III. Hydroxymethylbilane <=> Uroporphyrinogen III + H2O (R03165, EC 4.2.1.75). Catalysed by uroporphyrinogen-III synthase: BI364_00065, BI364_05285.
Uroporphyrinogen III <=> Precorrin 2. 2 S-Adenosyl-L-methionine + Uroporphyrinogen III <=> 2 S-Adenosyl-L-homocysteine + Precorrin 2 (R03194, EC 2.1.1.107). Catalysed by uroporphyrin-III C-methyltransferase / precorrin-2 dehydrogenase / sirohydrochlorin ferrochelatase: BI364_05150, BI364_05275, BI364_07465; uroporphyrin-III C-methyltransferase: BI364_05280; uroporphyrin-III C-methyltransferase: BI364_00060.
Precorrin 2 <=> Sirohydrochlorin. Precorrin 2 + NAD+ <=> Sirohydrochlorin + NADH + H+ (R03947, EC 1.3.1.76). Catalysed by uroporphyrin-III C-methyltransferase / precorrin-2 dehydrogenase / sirohydrochlorin ferrochelatase: BI364_05150, BI364_05275, BI364_07465.
D-Fructose 6-phosphate <=> D-Erythrose 4-phosphate. D-Fructose 6-phosphate + Orthophosphate <=> Acetyl phosphate + D-Erythrose 4-phosphate + H2O (R00761, EC 4.1.2.22). Catalysed by xylulose-5-phosphate/fructose-6-phosphate phosphoketolase: BI364_08945.
D-Fructose 6-phosphate <=> D-Fructose 1,6-bisphosphate. Diphosphate + D-Fructose 6-phosphate <=> Orthophosphate + D-Fructose 1,6-bisphosphate (R00764, EC 2.7.1.90). Catalysed by ATP-dependent phosphofructokinase / diphosphate-dependent phosphofructokinase: BI364_16545.
D-Ribose 5-phosphate <=> 5-Phospho-alpha-D-ribose 1-diphosphate. ATP + D-Ribose 5-phosphate <=> AMP + 5-Phospho-alpha-D-ribose 1-diphosphate (R01049, EC 2.7.6.1). Catalysed by ribose-phosphate pyrophosphokinase: BI364_01920.
L-Serine <=> O-Acetyl-L-serine. L-Serine + Acetyl-CoA <=> O-Acetyl-L-serine + CoA (R00586, EC 2.3.1.30). Catalysed by serine O-acetyltransferase: BI364_09895.
L-Serine <=> 5,10-Methylenetetrahydromethanopterin. L-Serine + 5,6,7,8-Tetrahydromethanopterin <=> 5,10-Methylenetetrahydromethanopterin + Glycine + H2O (R09099, EC 2.1.2.1). Catalysed by glycine hydroxymethyltransferase: glyA.
alpha-D-Glucose 6-phosphate <=> beta-D-Fructose 6-phosphate (R02740, EC 5.3.1.9). Catalysed by glucose-6-phosphate isomerase: BI364_04535, BI364_09000.
4-Hydroxybenzoate <=> Phenol. 4-Hydroxybenzoate <=> Phenol + CO2 (R01238, EC 4.1.1.61). Catalysed by flavin prenyltransferase: BI364_03945.
Formate <=> CO2. Formate + NAD+ <=> H+ + CO2 + NADH (R00519, EC 1.17.1.9). Catalysed by formate dehydrogenase major subunit: BI364_00825.
S-(Hydroxymethyl)glutathione <=> S-Formylglutathione. S-(Hydroxymethyl)glutathione + NAD+ <=> S-Formylglutathione + NADH + H+ (R06983, EC 1.1.1.284). Catalysed by S-(hydroxymethyl)glutathione dehydrogenase / alcohol dehydrogenase: BI364_03065.
S-Formylglutathione <=> Formate. S-Formylglutathione + H2O <=> Formate + Glutathione (R00527, EC 3.1.2.12). Catalysed by S-formylglutathione hydrolase: BI364_03060.
L-Aspartate 4-semialdehyde <=> (2S,4S)-4-Hydroxy-2,3,4,5-tetrahydrodipicolinate. L-Aspartate 4-semialdehyde + Pyruvate <=> (2S,4S)-4-Hydroxy-2,3,4,5-tetrahydrodipicolinate + H2O (R10147, EC 4.3.3.7). Catalysed by 4-hydroxy-tetrahydrodipicolinate synthase: BI364_12015.
5-Hydroxyectoine <=> (2S,3S)-2-Acetamido-3-hydroxy-4-aminobutyrate. 5-Hydroxyectoine + H2O <=> (2S,3S)-2-Acetamido-3-hydroxy-4-aminobutyrate (R13638, EC 3.5.4.44). Catalysed by ectoine hydrolase: BI364_02940.
(2S,3S)-2-Acetamido-3-hydroxy-4-aminobutyrate <=> 4-Amino-L-allothreonine. (2S,3S)-2-Acetamido-3-hydroxy-4-aminobutyrate + H2O <=> 4-Amino-L-allothreonine + Acetate (R13639, EC 3.5.1.125). Catalysed by N2-acetyl-L-2,4-diaminobutanoate deacetylase: BI364_02915.
Urea <=> HCO3- + Ammonia. Urea + 2 H2O <=> HCO3- + 2 Ammonia (R13420, EC 3.5.1.5). Catalysed by urease subunit beta: BI364_15590; urease subunit gamma: BI364_15600.
Ammonia <=> L-Glutamine. ATP + L-Glutamate + Ammonia <=> ADP + Orthophosphate + L-Glutamine (R00253, EC 6.3.1.2). Catalysed by glutamine synthetase: BI364_04900, BI364_04910, BI364_16140.
Acrylic acid <=> Acrylamide. Acrylic acid + Ammonia <=> Acrylamide + H2O (R05551, EC 3.5.1.4). Catalysed by amidase: amiE (BI364_04570).
3'-Phosphoadenylyl sulfate <=> Adenylyl sulfate. 3'-Phosphoadenylyl sulfate + H2O <=> Adenylyl sulfate + Orthophosphate (R00508, EC 3.1.3.7). Catalysed by 3'(2'), 5'-bisphosphate nucleotidase: BI364_01265.
Sulfite <=> Sulfate. Sulfite + Quinone + H2O <=> Sulfate + Hydroquinone (R11487, EC 1.8.5.6). Catalysed by sulfite dehydrogenase (quinone) subunit SoeA: BI364_02440; sulfite dehydrogenase (quinone) subunit SoeB: BI364_02445; sulfite dehydrogenase (quinone) subunit SoeC: BI364_02450.
O-Succinyl-L-homoserine + Hydrogen sulfide <=> L-Homocysteine + Succinate (R01288, EC 2.5.1.-). Catalysed by O-succinylhomoserine sulfhydrylase: BI364_05480.
Hydrogen sulfide <=> Polysulfide. n Hydrogen sulfide + n Quinone <=> Polysulfide + n Hydroquinone (R10152, EC 1.8.5.4). Catalysed by sulfide:quinone oxidoreductase: BI364_16705.
S-Sulfanylglutathione <=> Sulfite. S-Sulfanylglutathione + Oxygen + H2O <=> Glutathione + Sulfite (R08678, EC 1.13.11.18). Catalysed by sulfur dioxygenase: BI364_16870.
Thiosulfate <=> Sulfite. Thiosulfate + Cyanide ion <=> Sulfite + Thiocyanate (R01931, EC 2.8.1.1). Catalysed by thiosulfate/3-mercaptopyruvate sulfurtransferase: BI364_05990, BI364_06450, BI364_06470, BI364_14900.
D-Glucose 1-phosphate <=> UDP-glucose. UTP + D-Glucose 1-phosphate <=> Diphosphate + UDP-glucose (R00289, EC 2.7.7.9). Catalysed by UTP--glucose-1-phosphate uridylyltransferase: BI364_06410.
UDP-glucose <=> UDP-glucuronate. UDP-glucose + H2O + 2 NAD+ <=> UDP-glucuronate + 2 NADH + 2 H+ (R00286, EC 1.1.1.22). Catalysed by UDPglucose 6-dehydrogenase: BI364_06710, BI364_06720, BI364_12765.
Ethanol <=> Acetaldehyde. Ethanol + NADP+ <=> Acetaldehyde + NADPH + H+ (R00746, EC 1.1.1.2). Catalysed by alcohol dehydrogenase (NADP+): BI364_06125.
Ethanol <=> Acetaldehyde. Ethanol + NAD+ <=> Acetaldehyde + NADH + H+ (R00754, EC 1.1.1.1). Catalysed by S-(hydroxymethyl)glutathione dehydrogenase / alcohol dehydrogenase: BI364_03065.
D-Fructose <=> D-Fructose 1-phosphate. ATP + D-Fructose <=> ADP + D-Fructose 1-phosphate (R00866, EC 2.7.1.3). Catalysed by ketohexokinase: BI364_00505.
D-Fructose 1-phosphate <=> Glycerone phosphate. D-Fructose 1-phosphate <=> Glycerone phosphate + D-Glyceraldehyde (R02568, EC 4.1.2.13). Catalysed by fructose-bisphosphate aldolase, class II: BI364_01475, BI364_07660.
beta-D-Glucose <=> D-Glucono-1,5-lactone. beta-D-Glucose + NAD+ <=> D-Glucono-1,5-lactone + NADH + H+ (R01520, EC 1.1.1.47). Catalysed by glucose 1-dehydrogenase: BI364_10445.
beta-D-Glucose <=> D-Glucono-1,5-lactone. beta-D-Glucose + NADP+ <=> D-Glucono-1,5-lactone + NADPH + H+ (R01521, EC 1.1.1.47). Catalysed by glucose 1-dehydrogenase: BI364_10445.
beta-D-Glucose <=> beta-D-Glucose 6-phosphate. ATP + beta-D-Glucose <=> ADP + beta-D-Glucose 6-phosphate (R01600, EC 2.7.1.2). Catalysed by glucokinase: BI364_13325.
alpha-D-Glucose <=> alpha-D-Glucose 6-phosphate. ATP + alpha-D-Glucose <=> ADP + alpha-D-Glucose 6-phosphate (R01786, EC 2.7.1.2). Catalysed by glucokinase: BI364_13325.
D-Glucose 1-phosphate <=> alpha-D-Glucose 6-phosphate (R00959, EC 5.4.2.2). Catalysed by phosphoglucomutase: BI364_08985, BI364_09320; phosphomannomutase / phosphoglucomutase: BI364_00580.
Benzoyl phosphate <=> Benzoate. Benzoyl phosphate + H2O <=> Benzoate + Orthophosphate (R01421, EC 3.6.1.7). Catalysed by acylphosphatase: BI364_12090.
L-Homoserine <=> O-Phospho-L-homoserine. ATP + L-Homoserine <=> ADP + O-Phospho-L-homoserine (R01771, EC 2.7.1.39). Catalysed by homoserine kinase type II: BI364_15140.
O-Phospho-L-homoserine <=> L-Threonine. O-Phospho-L-homoserine + H2O <=> L-Threonine + Orthophosphate (R01466, EC 4.2.3.1). Catalysed by threonine synthase: BI364_13995.
L-Threonine <=> Glycine. L-Threonine <=> Glycine + Acetaldehyde (R00751, EC 4.1.2.48). Catalysed by threonine aldolase: BI364_16480.
L-Homoserine <=> L-Aspartate 4-semialdehyde. L-Homoserine + NAD+ <=> L-Aspartate 4-semialdehyde + NADH + H+ (R01773, EC 1.1.1.3). Catalysed by homoserine dehydrogenase: BI364_09585.
L-Homoserine <=> L-Aspartate 4-semialdehyde. L-Homoserine + NADP+ <=> L-Aspartate 4-semialdehyde + NADPH + H+ (R01775, EC 1.1.1.3). Catalysed by homoserine dehydrogenase: BI364_09585.
L-Homoserine <=> O-Succinyl-L-homoserine. Succinyl-CoA + L-Homoserine <=> CoA + O-Succinyl-L-homoserine (R01777, EC 2.3.1.46). Catalysed by homoserine O-acetyltransferase/O-succinyltransferase: BI364_12805; homoserine O-succinyltransferase/O-acetyltransferase: BI364_01085.
N-Succinyl-LL-2,6-diaminoheptanedioate <=> LL-2,6-Diaminoheptanedioate. N-Succinyl-LL-2,6-diaminoheptanedioate + H2O <=> Succinate + LL-2,6-Diaminoheptanedioate (R02734, EC 3.5.1.18). Catalysed by succinyl-diaminopimelate desuccinylase: BI364_10765.
LL-2,6-Diaminoheptanedioate <=> meso-2,6-Diaminoheptanedioate (R02735, EC 5.1.1.7). Catalysed by diaminopimelate epimerase: BI364_00170.
meso-2,6-Diaminoheptanedioate <=> L-Lysine. meso-2,6-Diaminoheptanedioate <=> L-Lysine + CO2 (R00451, EC 4.1.1.20). Catalysed by diaminopimelate decarboxylase: BI364_00155.
L-Fuculose 1-phosphate <=> (S)-Lactaldehyde + Glycerone phosphate. L-Fuculose 1-phosphate <=> Glycerone phosphate + (S)-Lactaldehyde (R02262, EC 4.1.2.17). Catalysed by L-fuculose-phosphate aldolase: BI364_03765.
2-Carboxy-2,5-dihydro-5-oxofuran-2-acetate <=> 2-Oxo-2,3-dihydrofuran-5-acetate. 2-Carboxy-2,5-dihydro-5-oxofuran-2-acetate <=> 2-Oxo-2,3-dihydrofuran-5-acetate + CO2 (R03470, EC 4.1.1.44). Catalysed by 4-carboxymuconolactone decarboxylase: BI364_03755.
O-Phospho-L-serine <=> 3-Phosphonooxypyruvate. O-Phospho-L-serine + 2-Oxoglutarate <=> 3-Phosphonooxypyruvate + L-Glutamate (R04173, EC 2.6.1.52). Catalysed by phosphoserine aminotransferase: BI364_06360.
2,3,4,5-Tetrahydrodipicolinate <=> (2S,4S)-4-Hydroxy-2,3,4,5-tetrahydrodipicolinate. 2,3,4,5-Tetrahydrodipicolinate + NAD+ + H2O <=> (2S,4S)-4-Hydroxy-2,3,4,5-tetrahydrodipicolinate + NADH + H+ (R04198, EC 1.17.1.8). Catalysed by 4-hydroxy-tetrahydrodipicolinate reductase: BI364_05700.
2,3,4,5-Tetrahydrodipicolinate <=> (2S,4S)-4-Hydroxy-2,3,4,5-tetrahydrodipicolinate. 2,3,4,5-Tetrahydrodipicolinate + NADP+ + H2O <=> (2S,4S)-4-Hydroxy-2,3,4,5-tetrahydrodipicolinate + NADPH + H+ (R04199, EC 1.17.1.8). Catalysed by 4-hydroxy-tetrahydrodipicolinate reductase: BI364_05700.
Protoanemonin <=> cis-Acetylacrylate. Protoanemonin + H2O <=> cis-Acetylacrylate (R05510, EC 3.1.1.45). Catalysed by carboxymethylenebutenolidase: BI364_06620.
2,3,4,5-Tetrahydrodipicolinate <=> N-Succinyl-2-L-amino-6-oxoheptanedioate. Succinyl-CoA + 2,3,4,5-Tetrahydrodipicolinate + H2O <=> CoA + N-Succinyl-2-L-amino-6-oxoheptanedioate (R04365, EC 2.3.1.117). Catalysed by 2,3,4,5-tetrahydropyridine-2,6-dicarboxylate N-succinyltransferase: BI364_10750.
N-Succinyl-LL-2,6-diaminoheptanedioate <=> N-Succinyl-2-L-amino-6-oxoheptanedioate. N-Succinyl-LL-2,6-diaminoheptanedioate + 2-Oxoglutarate <=> N-Succinyl-2-L-amino-6-oxoheptanedioate + L-Glutamate (R04475, EC 2.6.1.17). Catalysed by acetylornithine/N-succinyldiaminopimelate aminotransferase: BI364_03860.
cis-4-Carboxymethylenebut-2-en-4-olide <=> 2-Maleylacetate. cis-4-Carboxymethylenebut-2-en-4-olide + H2O <=> 2-Maleylacetate (R03893, EC 3.1.1.45). Catalysed by carboxymethylenebutenolidase: BI364_06620.
Chloroacetic acid <=> Glycolate. Chloroacetic acid + H2O <=> Glycolate + Hydrochloric acid (R05287, EC 3.8.1.2). Catalysed by 2-haloacid dehalogenase: BI364_04105, BI364_08270, BI364_13040.
trans-3-Chloro-2-propene-1-ol <=> trans-3-Chloroallyl aldehyde. trans-3-Chloro-2-propene-1-ol + NAD+ <=> trans-3-Chloroallyl aldehyde + NADH + H+ (R05233, EC 1.1.1.1). Catalysed by S-(hydroxymethyl)glutathione dehydrogenase / alcohol dehydrogenase: BI364_03065.
cis-3-Chloro-2-propene-1-ol <=> cis-3-Chloroallyl aldehyde. cis-3-Chloro-2-propene-1-ol + NAD+ <=> cis-3-Chloroallyl aldehyde + NADH + H+ (R05234, EC 1.1.1.1). Catalysed by S-(hydroxymethyl)glutathione dehydrogenase / alcohol dehydrogenase: BI364_03065.
cis-2-Chloro-4-carboxymethylenebut-2-en-1,4-olide <=> 2-Chloromaleylacetate. cis-2-Chloro-4-carboxymethylenebut-2-en-1,4-olide + H2O <=> 2-Chloromaleylacetate (R05511, EC 3.1.1.45). Catalysed by carboxymethylenebutenolidase: BI364_06620.
trans-4-Carboxymethylenebut-2-en-4-olide <=> 2-Maleylacetate. trans-4-Carboxymethylenebut-2-en-4-olide + H2O <=> 2-Maleylacetate (R06838, EC 3.1.1.45). Catalysed by carboxymethylenebutenolidase: BI364_06620.
Urea-1-carboxylate <=> CO2. Urea-1-carboxylate + H2O <=> 2 CO2 + 2 Ammonia (R00005, EC 3.5.1.54). Catalysed by allophanate hydrolase: BI364_02325.
Biuret <=> Urea-1-carboxylate. Biuret + H2O <=> Urea-1-carboxylate + Ammonia (R05563, EC 3.5.1.84). Catalysed by biuret amidohydrolase: BI364_10510, BI364_15340.
Ferulate <=> Feruloyl-CoA. Ferulate + CoA + ATP <=> Feruloyl-CoA + Products of ATP breakdown (R05744, EC 6.2.1.34). Catalysed by trans-feruloyl-CoA synthase: BI364_09705.
2,5-Dichloro-carboxymethylenebut-2-en-4-olide <=> 2,5-Dichloro-4-oxohex-2-enedioate. 2,5-Dichloro-carboxymethylenebut-2-en-4-olide + H2O <=> 2,5-Dichloro-4-oxohex-2-enedioate (R06835, EC 3.1.1.45). Catalysed by carboxymethylenebutenolidase: BI364_06620.
1-Hydroxymethylnaphthalene <=> 1-Naphthaldehyde. 1-Hydroxymethylnaphthalene + NAD+ <=> 1-Naphthaldehyde + NADH + H+ (R06917, EC 1.1.1.1). Catalysed by S-(hydroxymethyl)glutathione dehydrogenase / alcohol dehydrogenase: BI364_03065.
(2-Naphthyl)methanol <=> 2-Naphthaldehyde. (2-Naphthyl)methanol + NAD+ <=> 2-Naphthaldehyde + NADH + H+ (R06927, EC 1.1.1.1). Catalysed by S-(hydroxymethyl)glutathione dehydrogenase / alcohol dehydrogenase: BI364_03065.
2-Phenylacetamide <=> Phenylacetic acid. 2-Phenylacetamide + H2O <=> Phenylacetic acid + Ammonia (R02540, EC 3.5.1.4). Catalysed by amidase: amiE.
Benzamide <=> Benzoate. Benzamide + H2O <=> Benzoate + Ammonia (R05590, EC 3.5.1.4). Catalysed by amidase: amiE.
Trinitrotoluene <=> 4-Hydroxylamino-2,6-dinitrotoluene. Trinitrotoluene + 2 NADPH + 2 H+ <=> 4-Hydroxylamino-2,6-dinitrotoluene + 2 NADP+ + H2O (R08014, EC 1.-.-.-). Catalysed by N-ethylmaleimide reductase: BI364_03130.
2,4-Diamino-6-nitrotoluene <=> 2,4-Diamino-6-hydroxylaminotoluene (R08034, EC 1.12.99.6). Catalysed by hydrogenase large subunit: BI364_04790; hydrogenase small subunit: BI364_04795; uptake hydrogenase small subunit: BI364_04805; uptake hydrogenase large subunit: BI364_04750, BI364_04800.
Trinitrotoluene <=> 4-Hydroxylamino-2,6-dinitrotoluene. Trinitrotoluene + 2 NADH + 2 H+ <=> 4-Hydroxylamino-2,6-dinitrotoluene + 2 NAD+ + H2O (R08017, EC 1.-.-.-). Catalysed by N-ethylmaleimide reductase: BI364_03130.
Trinitrotoluene <=> 2-Hydroxylamino-4,6-dinitrotoluene. Trinitrotoluene + 2 NADH + 2 H+ <=> 2-Hydroxylamino-4,6-dinitrotoluene + 2 NAD+ + H2O (R08042, EC 1.-.-.-). Catalysed by N-ethylmaleimide reductase: BI364_03130.
5-Fluoromuconolactone <=> 2-Maleylacetate. 5-Fluoromuconolactone + H2O <=> 2-Maleylacetate + Hydrofluoric acid (R08120, EC 3.1.1.45). Catalysed by carboxymethylenebutenolidase: BI364_06620.
4-Fluoromuconolactone <=> 2-Maleylacetate. 4-Fluoromuconolactone + H2O <=> 2-Maleylacetate + Hydrofluoric acid (R08121, EC 3.1.1.45). Catalysed by carboxymethylenebutenolidase: BI364_06620.
2,3,5-Trichlorodienelactone <=> 2,3,5-Trichloromaleylacetate. 2,3,5-Trichlorodienelactone + H2O <=> 2,3,5-Trichloromaleylacetate (R09136, EC 3.1.1.45). Catalysed by carboxymethylenebutenolidase: BI364_06620.
3-Chloro-2-methyldienelactone <=> 3-Chloro-2-methylmaleylacetate. 3-Chloro-2-methyldienelactone + H2O <=> 3-Chloro-2-methylmaleylacetate (R09220, EC 3.1.1.45). Catalysed by carboxymethylenebutenolidase: BI364_06620.
2-Chloro-5-methyl-cis-dienelactone <=> 2-Chloro-5-methylmaleylacetate. 2-Chloro-5-methyl-cis-dienelactone + H2O <=> 2-Chloro-5-methylmaleylacetate (R09222, EC 3.1.1.45). Catalysed by carboxymethylenebutenolidase: BI364_06620.
Oxamate <=> Ammonia + Oxalate. Oxamate + H2O <=> Oxalate + Ammonia (R11617, EC 3.5.1.126). Catalysed by oxamate amidohydrolase: BI364_02490.

## Other genes on the map
BI364_09860: ferredoxin, 2Fe-2S type, ISC system [K04755]

## Modules complete in this genome
Ectoine biosynthesis, aspartate => ectoine (M00033)
Pentose phosphate pathway, non-oxidative phase, fructose-6P => ribose-5P (M00007)
Assimilatory sulfate reduction, sulfate => H2S (M00176)
Sulfur oxidation, SOX system, thiosulfate => sulfate (M00595)
CAM (Crassulacean acid metabolism), dark (M00168)
Ectoine degradation, ectoine => aspartate (M00919)
